Biotin metabolism in Acinetobacter sp RUH2624
Subsystem of AGORA2 Acinetobacter sp RUH2624, a genome-scale metabolic model of Acinetobacter sp RUH2624, version 2.01. It holds 5 reactions and 7 genes.

1. 8-amino-7-oxononanoate synthase, EC 2.3.1.47
   L-alanine + proton + Pimeloyl-CoA <-> 8-Amino-7-oxononanoate + Carbon dioxide + Coenzyme A  (cytosol)
   Genes: HMPREF0014_RS07110

2. adenosylmethionine-8-amino-7-oxononanoate transaminase, EC 2.6.1.62
   8-Amino-7-oxononanoate + S-Adenosyl-L-methionine <-> S-Adenosyl-4-methylthio-2-oxobutanoate + 7,8-Diaminononanoate  (cytosol)
   Genes: HMPREF0014_RS07105

3. dethiobiotin synthase, EC 6.3.3.3
   ATP + Carbon dioxide + 7,8-Diaminononanoate -> ADP + Dethiobiotin + 3 proton + hydrogenphosphate  (cytosol)
   Genes: HMPREF0014_RS07120

4. Biotin synthase, EC 2.8.1.6
   S-Adenosyl-L-methionine + Dethiobiotin + Sulfur -> Biotin + 5-Deoxyadenosine + proton + L-methionine  (cytosol)
   Genes: HMPREF0014_RS10795

5. biotin-carboxyl-carrier-protein:carbon-dioxide ligase (ADP-forming)
   Holocarboxylase (biotin covalent bound to Lys residue of apoC) + ATP + Bicarbonate -> ADP + Carboxybiotin-carboxyl-carrier protein + proton + hydrogenphosphate  (cytosol)
   Genes: (HMPREF0014_RS13350 or HMPREF0014_RS09565) and unknown gene and (HMPREF0014_RS09565 or HMPREF0014_RS13345) and unknown gene

Genes: HMPREF0014_RS07105, HMPREF0014_RS07110, HMPREF0014_RS13350, HMPREF0014_RS09565, HMPREF0014_RS13345, HMPREF0014_RS10795, HMPREF0014_RS07120